Phenylalanine, tyrosine and tryptophan biosynthesis in Anoxybacillus gonensis
Subsystem of KBase model GCF_001187595.1, a genome-scale metabolic model of Anoxybacillus gonensis. It holds 19 reactions and 19 genes.
The model file names no subsystems; reactions are grouped by the subsystem or pathway that their identifiers have in BiGG, VMH, KEGG or MetaCyc, so a group may be only a fragment of its pathway.

1. ATP:shikimate 3-phosphotransferase (rxn01739_c0), EC 2.7.1.71
   ATP + Shikimate <=> ADP + H+ + 3-phosphoshikimate  (cytosol)
   Genes: AFK25_RS09980
   KEGG R02412

2. Phosphoenolpyruvate:3-phosphoshikimate 5-O-(1-carboxyvinyl)-transferase (rxn02476_c0), EC 2.5.1.19
   Phosphoenolpyruvate + 3-phosphoshikimate <=> Phosphate + 5-O--1-Carboxyvinyl-3-phosphoshikimate  (cytosol)
   Genes: AFK25_RS08845
   KEGG R03460

3. 5-O-(1-Carboxyvinyl)-3-phosphoshikimate phosphate-lyase (chorismate-forming) (rxn01255_c0), EC 4.2.3.5
   5-O--1-Carboxyvinyl-3-phosphoshikimate => Phosphate + Chorismate  (cytosol)
   Genes: AFK25_RS08900
   KEGG R01714

4. Chorismate pyruvate-lyase (amino-accepting) (rxn00727_c0), EC 4.1.3.27
   L-Glutamine + Chorismate => Pyruvate + L-Glutamate + H+ + Anthranilate  (cytosol)
   Genes: AFK25_RS00400 and AFK25_RS08885
   KEGG R00986

5. N-(5-Phospho-D-ribosyl)anthranilate:pyrophosphate phosphoribosyl-transferase (rxn00791_c0), EC 2.4.2.18
   Anthranilate + PRPP => PPi + H+ + N-5-phosphoribosyl-anthranilate  (cytosol)
   Genes: AFK25_RS08880
   KEGG R01073

6. N-(5-Phospho-beta-D-ribosyl)anthranilate ketol-isomerase (rxn02508_c0), EC 5.3.1.24
   N-5-phosphoribosyl-anthranilate <=> 1-(2-carboxyphenylamino)-1-deoxyribulose 5-phosphate  (cytosol)
   Genes: AFK25_RS08870
   KEGG R03509

7. 1-(2-Carboxyphenylamino)-1-deoxy-D-ribulose-5-phosphate carboxy-lyase(cyclizing) (rxn02507_c0), EC 4.1.1.48
   H+ + 1-(2-carboxyphenylamino)-1-deoxyribulose 5-phosphate => H2O + CO2 + Indoleglycerol phosphate  (cytosol)
   Genes: AFK25_RS08875
   KEGG R03508

8. (1S,2R)-1-C-(indol-3-yl)glycerol 3-phosphate D-glyceraldehyde-3-phosphate-lyase (rxn01682_c0), EC 4.1.2.8, 4.2.1.20
   Indoleglycerol phosphate <=> Glyceraldehyde3-phosphate + indol  (cytosol)
   Genes: AFK25_RS08865 and AFK25_RS08060 and AFK25_RS08860
   KEGG R02340

9. L-serine hydro-lyase (adding indole; L-tryptophan-forming) (rxn00474_c0), EC 4.2.1.122, 4.2.1.20
   L-Serine + indol => H2O + L-Tryptophan  (cytosol)
   Genes: AFK25_RS08060 and AFK25_RS08865 and AFK25_RS08860
   KEGG R00674

10. Chorismate pyruvatemutase (rxn01256_c0), EC 5.4.99.5
   Chorismate => Prephenate  (cytosol)
   Genes: AFK25_RS08890
   KEGG R01715

11. Prephenate:NAD+ oxidoreductase(decarboxylating) (rxn01268_c0), EC 1.3.1.12
   NAD + Prephenate => NADH + CO2 + p-hydroxyphenylpyruvate  (cytosol)
   Genes: AFK25_RS08850
   KEGG R01728

12. Prephenate:NADP+ oxidoreductase(decarboxylating) (rxn01269_c0), EC 1.3.1.13
   NADP + Prephenate => NADPH + CO2 + p-hydroxyphenylpyruvate  (cytosol)
   Genes: AFK25_RS08850
   KEGG R01730

13. prephenate hydro-lyase (decarboxylating; phenylpyruvate-forming) (rxn01000_c0), EC 4.2.1.51, 4.2.1.91
   H+ + Prephenate => H2O + CO2 + Phenylpyruvate  (cytosol)
   Genes: AFK25_RS10880
   KEGG R01373

14. L-arogenate:2-oxoglutarate aminotransferase (rxn01270_c0), EC 2.6.1.57, 2.6.1.78
   Oxaloacetate + Pretyrosine <=> L-Aspartate + Prephenate  (cytosol)
   Genes: AFK25_RS08855
   KEGG R01731

15. chorismate pyruvate-lyase (amino-accepting; anthranilate-forming) (rxn00726_c0), EC 4.1.3.27
   NH3 + Chorismate => H2O + Pyruvate + H+ + Anthranilate  (cytosol)
   Genes: AFK25_RS00400 and AFK25_RS08885
   KEGG R00985

16. Shikimate:NADP+ 3-oxidoreductase (rxn01740_c0), EC 1.1.1.25, 1.1.1.282
   NADP + Shikimate <=> NADPH + H+ + 3-Dehydroshikimate  (cytosol)
   Genes: AFK25_RS10465
   KEGG R02413

17. Phosphoenolpyruvate:D-erythrose-4-phosphate C-(1-carboxyvinyl)transferase (phosphate hydrolysing, 2-carboxy-2-oxoethyl-forming) (rxn01332_c0), EC 2.5.1.54, 4.1.2.15
   H2O + Phosphoenolpyruvate + D-Erythrose4-phosphate => Phosphate + DAHP  (cytosol)
   Genes: AFK25_RS11860
   KEGG R01826

18. 2-Dehydro-3-deoxy-D-arabino-heptonate 7-phosphate phosphate-lyase (cyclyzing) (rxn02212_c0), EC 4.2.3.4
   DAHP => Phosphate + 5-Dehydroquinate  (cytosol)
   Genes: AFK25_RS08895
   KEGG R03083

19. 3-Dehydroquinate hydro-lyase (rxn02213_c0), EC 4.2.1.10
   5-Dehydroquinate => H2O + 3-Dehydroshikimate  (cytosol)
   Genes: AFK25_RS09900
   KEGG R03084

Genes: AFK25_RS08865, AFK25_RS08060, AFK25_RS08860, AFK25_RS09980, AFK25_RS08850, AFK25_RS08895, AFK25_RS00400, AFK25_RS08885, AFK25_RS08890, AFK25_RS10465, AFK25_RS10880, AFK25_RS08900, AFK25_RS08855, AFK25_RS08870, AFK25_RS08880, AFK25_RS08845, AFK25_RS09900, AFK25_RS11860, AFK25_RS08875